retinol biosynthesis in Diaphorobacter nitroreducens
Subsystem of Diaphorobacter-nitroreducens (paromita98/RECONSTRUCTION-OF-GENOME-SCALE-METABOLIC-MODEL), a genome-scale metabolic model of Diaphorobacter nitroreducens. It holds 10 reactions and 1 gene.

1. Retinyl-palmitate palmitohydrolase (rxn01702_c0), EC 3.1.1.1
   H2O + Retinol palmitate <=> H+ + Palmitate + Retinol  (cytosol)

2. phosphatidylcholine:retinol O-acyltransferase (rxn11897_c0), EC 2.3.1.135
   Retinol + Lecithin <=> 3-Lysolecithin + Retinyl ester  (cytosol)
   Genes: NZ_CP016278_1_874066_875754

3. Phosphatidylcholine:retinol-(cellular-retinol-binding-protein) O-acyltransferase (rxn06717_c0), EC 2.3.1.135
   Lecithin + Retinol-(cellular-retinol-binding-protein) <=> 3-Lysolecithin + Retinyl-ester-(cellular-retinol-binding-protein)  (cytosol)
   Genes: NZ_CP016278_1_874066_875754

4. phosphatidylcholine:retinol O-acyltransferase (rxn11899_c0), EC 2.3.1.135
   11-cis-Retinol + Palmitoylphosphatidylcholine <=> 3-Lysolecithin + 11-cis-Retinyl palmitate  (cytosol)
   Genes: NZ_CP016278_1_874066_875754

5. cocaine benzoylhydrolase (rxn04559_c0), EC 3.1.1.1
   H2O + Cocaine <=> H+ + Benzoate + Methyl ecgonine  (cytosol)

6. Lidocaine amidohydrolase (rxn11828_c0), EC 3.1.1.1
   H2O + Lidocaine <=> H+ + 2,6-DMA + N,N-Diethylglycine  (cytosol)

7. Monoethylglycinexylidide amidohydrolase (rxn12033_c0), EC 3.1.1.1
   H2O + Monoethylglycinexylidide <=> H+ + 2,6-DMA + N-Ethylglycine  (cytosol)

8. capecitabine hydrolase (rxn12023_c0), EC 3.1.1.1
   H2O + Capecitabine => CO2 + 5'-Deoxy-5-fluorocytidine + 1-Pentanol  (cytosol)

9. rxn12028 (rxn12028_c0), EC 3.1.1.1
   H2O + Irinotecan <=> H+ + SN-38 + 1,4'-Bipiperidine-1'-carboxylic acid  (cytosol)

10. rxn12030 (rxn12030_c0), EC 3.1.1.1
   H2O + NPC <=> H+ + SN-38 + 4-Amino-1-piperidinecarboxylic acid  (cytosol)